Pathway: Biosynthesis of secondary metabolites - Vibrio cholerae O27 10432-62 (part 1 of 3)
KEGG pathway vcz01110
Organism: Vibrio cholerae O27 10432-62 (Prokaryotes > Bacteria > other Gammaproteobacteria > Vibrio)
Genes are placed on KEGG's reference pathway by orthology. The organism may not use every step.
Class: Pathway map

## Heme biosynthesis, plants and bacteria, glutamate => heme (module M00121, complete in this genome)
Step 1: L-Glutamate <=> L-Glutamyl-tRNA(Glu). tRNA(Glu) + L-Glutamate + ATP <=> L-Glutamyl-tRNA(Glu) + Diphosphate + AMP (R05578, EC 6.1.1.17). Catalysed by glutamyl-tRNA synthetase: gltX (VAB027_2856).
Step 2: L-Glutamyl-tRNA(Glu) <=> (S)-4-Amino-5-oxopentanoate. L-Glutamyl-tRNA(Glu) + NADPH + H+ <=> (S)-4-Amino-5-oxopentanoate + tRNA(Glu) + NADP+ (R04109, EC 1.2.1.70). Catalysed by glutamyl-tRNA reductase: hemA (VAB027_2806).
Step 3: (S)-4-Amino-5-oxopentanoate <=> 5-Aminolevulinate. 5-Aminolevulinate <=> (S)-4-Amino-5-oxopentanoate (R02272, EC 5.4.3.8). Catalysed by glutamate-1-semialdehyde 2,1-aminomutase: hemL (VAB027_3223).
Step 4: 5-Aminolevulinate <=> Porphobilinogen. 2 5-Aminolevulinate <=> Porphobilinogen + 2 H2O (R00036, EC 4.2.1.24). Catalysed by porphobilinogen synthase: VAB027_92.
Step 5: Porphobilinogen <=> Hydroxymethylbilane. 4 Porphobilinogen + H2O <=> Hydroxymethylbilane + 4 Ammonia (R00084, EC 2.5.1.61). Catalysed by hydroxymethylbilane synthase: hemC (VAB027_104).
Step 6: Hydroxymethylbilane <=> Uroporphyrinogen III. Hydroxymethylbilane <=> Uroporphyrinogen III + H2O (R03165, EC 4.2.1.75). Catalysed by uroporphyrinogen-III synthase: VAB027_103.
Step 7: Uroporphyrinogen III <=> Coproporphyrinogen III. Uroporphyrinogen III <=> Coproporphyrinogen III + 4 CO2 (R03197, EC 4.1.1.37). Catalysed by uroporphyrinogen decarboxylase: hemE (VAB027_3509).
Step 8: Coproporphyrinogen III <=> Protoporphyrinogen IX. Coproporphyrinogen III + Oxygen <=> Protoporphyrinogen IX + 2 CO2 + 2 H2O (R03220, EC 1.3.3.3). Catalysed by coproporphyrinogen III oxidase: VAB027_42. Alternatively: Coproporphyrinogen III + 2 S-Adenosyl-L-methionine <=> Protoporphyrinogen IX + 2 CO2 + 2 L-Methionine + 2 5'-Deoxyadenosine (R06895, EC 1.3.98.3). Catalysed by oxygen-independent coproporphyrinogen III oxidase: hemN (VAB027_100).
Step 9: Protoporphyrinogen IX <=> Protoporphyrin. Protoporphyrinogen IX + 3 Quinone <=> Protoporphyrin + 3 Hydroquinone (R09489, EC 1.3.5.3). Catalysed by menaquinone-dependent protoporphyrinogen oxidase: VAB027_3709.
Step 10: Protoporphyrin <=> Heme. Protoporphyrin + Fe2+ <=> Heme + 2 H+ (R00310, EC 4.98.1.1). Catalysed by protoporphyrin/coproporphyrin ferrochelatase: hemH (VAB027_1674).

## Valine/isoleucine biosynthesis, pyruvate => valine / 2-oxobutanoate => isoleucine (module M00019, complete in this genome)
Step 1: Pyruvate <=> (S)-2-Acetolactate. (S)-2-Acetolactate + CO2 <=> 2 Pyruvate (R00226, EC 2.2.1.6). Catalysed by acetolactate synthase I/II/III large subunit: ilvB (VAB027_20), alsS (VAB027_2235), ilvB (VAB027_3107); acetolactate synthase I/III small subunit: ilvN (VAB027_3106); acetolactate synthase II small subunit: VAB027_19.
Step 2: (S)-2-Acetolactate <=> 3-Hydroxy-3-methyl-2-oxobutanoic acid (R05071, EC 1.1.1.86). Catalysed by ketol-acid reductoisomerase: ilvC (VAB027_3699).
Step 3: 3-Hydroxy-3-methyl-2-oxobutanoic acid <=> (R)-2,3-Dihydroxy-3-methylbutanoate. (R)-2,3-Dihydroxy-3-methylbutanoate + NADP+ <=> 3-Hydroxy-3-methyl-2-oxobutanoic acid + NADPH + H+ (R04440, EC 1.1.1.86). Catalysed by ketol-acid reductoisomerase: ilvC.
- Alternative to steps 2-3: (S)-2-Acetolactate => (R)-2,3-Dihydroxy-3-methylbutanoate. (R)-2,3-Dihydroxy-3-methylbutanoate + NADP+ <=> (S)-2-Acetolactate + NADPH + H+ (R04439, EC 1.1.1.86). Catalysed by ketol-acid reductoisomerase: ilvC.
Step 4: (R)-2,3-Dihydroxy-3-methylbutanoate <=> 3-Methyl-2-oxobutanoic acid. (R)-2,3-Dihydroxy-3-methylbutanoate <=> 3-Methyl-2-oxobutanoic acid + H2O (R04441, EC 4.2.1.9). Catalysed by dihydroxy-acid dehydratase: ilvD (VAB027_17).
Step 5: 3-Methyl-2-oxobutanoic acid <=> L-Valine. L-Valine + 2-Oxoglutarate <=> 3-Methyl-2-oxobutanoic acid + L-Glutamate (R01214, EC 2.6.1.42). Catalysed by branched-chain amino acid aminotransferase: ilvE (VAB027_18).
Step 6: New starting compound: 2-Oxobutanoate <=> (S)-2-Aceto-2-hydroxybutanoate. Pyruvate + 2-Oxobutanoate <=> (S)-2-Aceto-2-hydroxybutanoate + CO2 (R08648, EC 2.2.1.6). Catalysed by acetolactate synthase I/II/III large subunit: ilvB, alsS; acetolactate synthase I/III small subunit: ilvN; acetolactate synthase II small subunit: VAB027_19.
Step 7: (S)-2-Aceto-2-hydroxybutanoate <=> (R)-3-Hydroxy-3-methyl-2-oxopentanoate (R05069, EC 1.1.1.86). Catalysed by ketol-acid reductoisomerase: ilvC.
Step 8: (R)-3-Hydroxy-3-methyl-2-oxopentanoate <=> (R)-2,3-Dihydroxy-3-methylpentanoate. (R)-2,3-Dihydroxy-3-methylpentanoate + NADP+ <=> (R)-3-Hydroxy-3-methyl-2-oxopentanoate + NADPH + H+ (R05068, EC 1.1.1.86). Catalysed by ketol-acid reductoisomerase: ilvC.
Step 9: (R)-2,3-Dihydroxy-3-methylpentanoate <=> (S)-3-Methyl-2-oxopentanoic acid. (R)-2,3-Dihydroxy-3-methylpentanoate <=> (S)-3-Methyl-2-oxopentanoic acid + H2O (R05070, EC 4.2.1.9). Catalysed by dihydroxy-acid dehydratase: ilvD.
Step 10: (S)-3-Methyl-2-oxopentanoic acid <=> L-Isoleucine. L-Isoleucine + 2-Oxoglutarate <=> (S)-3-Methyl-2-oxopentanoic acid + L-Glutamate (R02199, EC 2.6.1.42). Catalysed by branched-chain amino acid aminotransferase: ilvE.

## Histidine biosynthesis, PRPP => histidine (module M00026, complete in this genome)
Step 1: 5-Phospho-alpha-D-ribose 1-diphosphate <=> 1-(5-Phospho-D-ribosyl)-ATP. 1-(5-Phospho-D-ribosyl)-ATP + Diphosphate <=> ATP + 5-Phospho-alpha-D-ribose 1-diphosphate (R01071, EC 2.4.2.17). Catalysed by ATP phosphoribosyltransferase: hisG (VAB027_1813).
Step 2: 1-(5-Phospho-D-ribosyl)-ATP <=> Phosphoribosyl-AMP. 1-(5-Phospho-D-ribosyl)-ATP + H2O <=> Phosphoribosyl-AMP + Diphosphate (R04035, EC 3.6.1.31). Catalysed by phosphoribosyl-AMP cyclohydrolase / phosphoribosyl-ATP pyrophosphohydrolase: hisE (VAB027_1820).
Step 3: Phosphoribosyl-AMP <=> 5-(5-Phospho-D-ribosylaminoformimino)-1-(5-phosphoribosyl)-imidazole-4-carboxamide. Phosphoribosyl-AMP + H2O <=> 5-(5-Phospho-D-ribosylaminoformimino)-1-(5-phosphoribosyl)-imidazole-4-carboxamide (R04037, EC 3.5.4.19). Catalysed by phosphoribosyl-AMP cyclohydrolase / phosphoribosyl-ATP pyrophosphohydrolase: hisE.
Step 4: 5-(5-Phospho-D-ribosylaminoformimino)-1-(5-phosphoribosyl)-imidazole-4-carboxamide <=> N-(5'-Phospho-D-1'-ribulosylformimino)-5-amino-1-(5''-phospho-D-ribosyl)-4-imidazolecarboxamide (R04640, EC 5.3.1.16). Catalysed by phosphoribosylformimino-5-aminoimidazole carboxamide ribotide isomerase: hisA (VAB027_1818).
Step 5: N-(5'-Phospho-D-1'-ribulosylformimino)-5-amino-1-(5''-phospho-D-ribosyl)-4-imidazolecarboxamide <=> D-erythro-1-(Imidazol-4-yl)glycerol 3-phosphate. N-(5'-Phospho-D-1'-ribulosylformimino)-5-amino-1-(5''-phospho-D-ribosyl)-4-imidazolecarboxamide + L-Glutamine <=> D-erythro-1-(Imidazol-4-yl)glycerol 3-phosphate + 1-(5'-Phosphoribosyl)-5-amino-4-imidazolecarboxamide + L-Glutamate (R04558, EC 4.3.2.10). Catalysed by imidazole glycerol-phosphate synthase subunit HisF: hisF (VAB027_1819); imidazole glycerol-phosphate synthase subunit HisH: hisH (VAB027_1817).
Step 6: D-erythro-1-(Imidazol-4-yl)glycerol 3-phosphate <=> 3-(Imidazol-4-yl)-2-oxopropyl phosphate. D-erythro-1-(Imidazol-4-yl)glycerol 3-phosphate <=> 3-(Imidazol-4-yl)-2-oxopropyl phosphate + H2O (R03457, EC 4.2.1.19). Catalysed by imidazoleglycerol-phosphate dehydratase / histidinol-phosphatase: hisB (VAB027_1816).
Step 7: 3-(Imidazol-4-yl)-2-oxopropyl phosphate <=> L-Histidinol phosphate. L-Histidinol phosphate + 2-Oxoglutarate <=> 3-(Imidazol-4-yl)-2-oxopropyl phosphate + L-Glutamate (R03243, EC 2.6.1.9). Catalysed by histidinol-phosphate aminotransferase: hisC (VAB027_1815).
Step 8: L-Histidinol phosphate <=> L-Histidinol. L-Histidinol phosphate + H2O <=> L-Histidinol + Orthophosphate (R03013, EC 3.1.3.15). Catalysed by imidazoleglycerol-phosphate dehydratase / histidinol-phosphatase: hisB.
Step 9: L-Histidinol <=> L-Histidinal. L-Histidinol + NAD+ <=> L-Histidinal + NADH + H+ (R03012, EC 1.1.1.23). Catalysed by histidinol dehydrogenase: hisD (VAB027_1814).
Step 10: L-Histidinal <=> L-Histidine. L-Histidinal + H2O + NAD+ <=> L-Histidine + NADH + H+ (R01163, EC 1.1.1.23). Catalysed by histidinol dehydrogenase: hisD.

## Riboflavin biosynthesis, plants and bacteria, GTP => riboflavin/FMN/FAD (module M00125, complete in this genome)
Step 1: GTP <=> 2,5-Diamino-6-(5-phospho-D-ribosylamino)pyrimidin-4(3H)-one. GTP + 4 H2O <=> Formate + 2,5-Diamino-6-(5-phospho-D-ribosylamino)pyrimidin-4(3H)-one + 2 Orthophosphate (R00425, EC 3.5.4.25). Catalysed by GTP cyclohydrolase II: VAB027_1939; 3,4-dihydroxy 2-butanone 4-phosphate synthase / GTP cyclohydrolase II: ribB (VAB027_2909).
Step 2: 2,5-Diamino-6-(5-phospho-D-ribosylamino)pyrimidin-4(3H)-one <=> 5-Amino-6-(5'-phosphoribosylamino)uracil. 2,5-Diamino-6-(5-phospho-D-ribosylamino)pyrimidin-4(3H)-one + H2O <=> 5-Amino-6-(5'-phosphoribosylamino)uracil + Ammonia (R03459, EC 3.5.4.26). Catalysed by diaminohydroxyphosphoribosylaminopyrimidine deaminase / 5-amino-6-(5-phosphoribosylamino)uracil reductase: ribD (VAB027_2911).
Step 3: 5-Amino-6-(5'-phosphoribosylamino)uracil <=> 5-Amino-6-(5'-phospho-D-ribitylamino)uracil. 5-Amino-6-(5'-phospho-D-ribitylamino)uracil + NADP+ <=> 5-Amino-6-(5'-phosphoribosylamino)uracil + NADPH + H+ (R03458, EC 1.1.1.193). Catalysed by diaminohydroxyphosphoribosylaminopyrimidine deaminase / 5-amino-6-(5-phosphoribosylamino)uracil reductase: ribD.
Step 4: 5-Amino-6-(5'-phospho-D-ribitylamino)uracil <=> 5-Amino-6-(1-D-ribitylamino)uracil. 5-Amino-6-(5'-phospho-D-ribitylamino)uracil + H2O <=> 5-Amino-6-(1-D-ribitylamino)uracil + Orthophosphate (R07280, EC 3.1.3.104). Catalysed by FMN hydrolase / 5-amino-6-(5-phospho-D-ribitylamino)uracil phosphatase: VAB027_111.
Step 5: New starting compound: D-Ribulose 5-phosphate <=> L-3,4-Dihydroxybutan-2-one 4-phosphate. D-Ribulose 5-phosphate <=> L-3,4-Dihydroxybutan-2-one 4-phosphate + Formate (R07281, EC 4.1.99.12). Catalysed by 3,4-dihydroxy 2-butanone 4-phosphate synthase: ribB (VAB027_1070); 3,4-dihydroxy 2-butanone 4-phosphate synthase / GTP cyclohydrolase II: ribB.
Step 6: 5-Amino-6-(1-D-ribitylamino)uracil + L-3,4-Dihydroxybutan-2-one 4-phosphate <=> 6,7-Dimethyl-8-(D-ribityl)lumazine. 5-Amino-6-(1-D-ribitylamino)uracil + L-3,4-Dihydroxybutan-2-one 4-phosphate <=> 6,7-Dimethyl-8-(D-ribityl)lumazine + 2 H2O + Orthophosphate (R04457, EC 2.5.1.78). Catalysed by 6,7-dimethyl-8-ribityllumazine synthase: ribH (VAB027_2908).
Step 7: 6,7-Dimethyl-8-(D-ribityl)lumazine <=> Riboflavin. 2 6,7-Dimethyl-8-(D-ribityl)lumazine <=> Riboflavin + 5-Amino-6-(1-D-ribitylamino)uracil (R00066, EC 2.5.1.9). Catalysed by riboflavin synthase: ribE (VAB027_2910).
Step 8: Riboflavin <=> FMN. ATP + Riboflavin <=> ADP + FMN (R00549, EC 2.7.1.26). Catalysed by riboflavin kinase / FMN adenylyltransferase: ribF (VAB027_3166).
Step 9: FMN <=> FAD. ATP + FMN <=> Diphosphate + FAD (R00161, EC 2.7.7.2). Catalysed by riboflavin kinase / FMN adenylyltransferase: ribF.

## Menaquinone biosynthesis, chorismate (+ polyprenyl-PP) => menaquinol (module M00116, complete in this genome)
Step 1: Chorismate <=> Isochorismate (R01717, EC 5.4.4.2). Catalysed by isochorismate synthase: dhbC (VAB027_1429); menaquinone-specific isochorismate synthase: VAB027_2612.
Step 2: Isochorismate <=> 2-Succinyl-5-enolpyruvyl-6-hydroxy-3-cyclohexene-1-carboxylate. Isochorismate + 2-Oxoglutarate <=> 2-Succinyl-5-enolpyruvyl-6-hydroxy-3-cyclohexene-1-carboxylate + CO2 (R08165, EC 2.2.1.9). Catalysed by 2-succinyl-5-enolpyruvyl-6-hydroxy-3-cyclohexene-1-carboxylate synthase: menD (VAB027_2611).
Step 3: 2-Succinyl-5-enolpyruvyl-6-hydroxy-3-cyclohexene-1-carboxylate <=> (1R,6R)-6-Hydroxy-2-succinylcyclohexa-2,4-diene-1-carboxylate. 2-Succinyl-5-enolpyruvyl-6-hydroxy-3-cyclohexene-1-carboxylate <=> (1R,6R)-6-Hydroxy-2-succinylcyclohexa-2,4-diene-1-carboxylate + Pyruvate (R08166, EC 4.2.99.20). Catalysed by 2-succinyl-6-hydroxy-2,4-cyclohexadiene-1-carboxylate synthase: menH (VAB027_2610).
Step 4: (1R,6R)-6-Hydroxy-2-succinylcyclohexa-2,4-diene-1-carboxylate <=> 2-Succinylbenzoate. 2-Succinylbenzoate + H2O <=> (1R,6R)-6-Hydroxy-2-succinylcyclohexa-2,4-diene-1-carboxylate (R04031, EC 4.2.1.113). Catalysed by o-succinylbenzoate synthase: menC (VAB027_2608).
Step 5: 2-Succinylbenzoate <=> 2-Succinylbenzoyl-CoA. ATP + 2-Succinylbenzoate + CoA <=> AMP + Diphosphate + 2-Succinylbenzoyl-CoA (R04030, EC 6.2.1.26). Catalysed by o-succinylbenzoate---CoA ligase: menE (VAB027_2607).
Step 6: 2-Succinylbenzoyl-CoA <=> 1,4-Dihydroxy-2-naphthoyl-CoA. 2-Succinylbenzoyl-CoA <=> 1,4-Dihydroxy-2-naphthoyl-CoA + H2O (R07263, EC 4.1.3.36). Catalysed by naphthoate synthase: menB (VAB027_2609).
Step 7: 1,4-Dihydroxy-2-naphthoyl-CoA <=> 1,4-Dihydroxy-2-naphthoate. 1,4-Dihydroxy-2-naphthoyl-CoA + H2O <=> 1,4-Dihydroxy-2-naphthoate + CoA (R07262, EC 3.1.2.28). Catalysed by 1,4-dihydroxy-2-naphthoyl-CoA hydrolase: VAB027_583.
Step 8: 1,4-Dihydroxy-2-naphthoate + all-trans-Polyprenyl diphosphate <=> Demethylmenaquinol. all-trans-Polyprenyl diphosphate + 1,4-Dihydroxy-2-naphthoate <=> Demethylmenaquinol + Diphosphate + CO2 (R10757, EC 2.5.1.74). Catalysed by 1,4-dihydroxy-2-naphthoate polyprenyltransferase: menA (VAB027_222).
Step 9: Demethylmenaquinol <=> Menaquinol. Demethylmenaquinol + S-Adenosyl-L-methionine <=> Menaquinol + S-Adenosyl-L-homocysteine (R09736, EC 2.1.1.163). Catalysed by demethylmenaquinone methyltransferase / 2-methoxy-6-polyprenyl-1,4-benzoquinol methylase: VAB027_74.

## Ubiquinone biosynthesis, prokaryotes, chorismate (+ polyprenyl-PP) => ubiquinol (module M00117, complete in this genome)
Step 1: Chorismate <=> 4-Hydroxybenzoate. 4-Hydroxybenzoate + Pyruvate <=> Chorismate (R01302, EC 4.1.3.40). Catalysed by chorismate lyase: VAB027_86.
Step 2: 4-Hydroxybenzoate + all-trans-Polyprenyl diphosphate <=> 4-Hydroxy-3-polyprenylbenzoate. all-trans-Polyprenyl diphosphate + 4-Hydroxybenzoate <=> 4-Hydroxy-3-polyprenylbenzoate + Diphosphate (R05000, EC 2.5.1.39). Catalysed by 4-hydroxybenzoate polyprenyltransferase: ubiA (VAB027_85).
Step 3: 4-Hydroxy-3-polyprenylbenzoate <=> 2-Polyprenylphenol. 2-Polyprenylphenol + CO2 <=> 4-Hydroxy-3-polyprenylbenzoate (R04985, EC 4.1.1.98). Catalysed by 4-hydroxy-3-polyprenylbenzoate decarboxylase: VAB027_3538; flavin prenyltransferase: VAB027_1326.
Step 4: 2-Polyprenylphenol <=> 2-Polyprenyl-6-hydroxyphenol. 2-Polyprenylphenol + NADPH + H+ + Oxygen <=> 2-Polyprenyl-6-hydroxyphenol + NADP+ + H2O (R08768, EC 1.14.13.240). Catalysed by 2-polyprenylphenol 6-hydroxylase: VAB027_3099.
Step 5: 2-Polyprenyl-6-hydroxyphenol <=> 2-Polyprenyl-6-methoxyphenol. 2-Polyprenyl-6-hydroxyphenol + S-Adenosyl-L-methionine <=> 2-Polyprenyl-6-methoxyphenol + S-Adenosyl-L-homocysteine (R08769, EC 2.1.1.222). Catalysed by 2-polyprenyl-6-hydroxyphenyl methylase / 3-demethylubiquinone-9 3-methyltransferase: ubiG (VAB027_1933).
Step 6: 2-Polyprenyl-6-methoxyphenol <=> 2-Methoxy-6-all-trans-polyprenyl-1,4-benzoquinol. 2-Polyprenyl-6-methoxyphenol + Oxygen <=> 2-Methoxy-6-all-trans-polyprenyl-1,4-benzoquinol + H2O (R12658, EC 1.14.13.-). Catalysed by 2-octaprenyl-6-methoxyphenol hydroxylase: ubiH (VAB027_3100).
Step 7: 2-Methoxy-6-all-trans-polyprenyl-1,4-benzoquinol <=> 5-Methoxy-2-methyl-3-(all-trans-polyprenyl)benzene-1,4-diol. S-Adenosyl-L-methionine + 2-Methoxy-6-all-trans-polyprenyl-1,4-benzoquinol <=> S-Adenosyl-L-homocysteine + 5-Methoxy-2-methyl-3-(all-trans-polyprenyl)benzene-1,4-diol (R09737, EC 2.1.1.201). Catalysed by demethylmenaquinone methyltransferase / 2-methoxy-6-polyprenyl-1,4-benzoquinol methylase: VAB027_74.
Step 8: 5-Methoxy-2-methyl-3-(all-trans-polyprenyl)benzene-1,4-diol <=> 3-Demethylubiquinol. 5-Methoxy-2-methyl-3-(all-trans-polyprenyl)benzene-1,4-diol + Reduced acceptor + Oxygen <=> 3-Demethylubiquinol + Acceptor + H2O (R12067, EC 1.14.99.60). Catalysed by 3-demethoxyubiquinol 3-hydroxylase: VAB027_1652.
Step 9: 3-Demethylubiquinol <=> Ubiquinol. S-Adenosyl-L-methionine + 3-Demethylubiquinol <=> S-Adenosyl-L-homocysteine + Ubiquinol (R12657, EC 2.1.1.64). Catalysed by 2-polyprenyl-6-hydroxyphenyl methylase / 3-demethylubiquinone-9 3-methyltransferase: ubiG.

## Ubiquinone biosynthesis, O2-independent, prokaryotes, chorismate (+ polyprenyl-PP) => ubiquinol (module M00989, complete in this genome)
Step 1: Chorismate <=> 4-Hydroxybenzoate. Reaction R01302 (VAB027_86), as in step 1 of module M00117.
Step 2: 4-Hydroxybenzoate + all-trans-Polyprenyl diphosphate <=> 4-Hydroxy-3-polyprenylbenzoate. Reaction R05000 (ubiA), as in step 2 of module M00117.
Step 3: 4-Hydroxy-3-polyprenylbenzoate <=> 2-Polyprenylphenol. Reaction R04985 (VAB027_3538, VAB027_1326), as in step 3 of module M00117.
Step 4: 2-Polyprenylphenol <=> 2-Polyprenyl-6-hydroxyphenol. 2-Polyprenylphenol + Prephenate + Acceptor <=> 2-Polyprenyl-6-hydroxyphenol + Phenylpyruvate + CO2 + Reduced acceptor (R13439, EC 1.97.1.15). Catalysed by 2-(all-trans-polyprenyl)phenol 6-hydroxylase (prephenate) UbiU: VAB027_3194; 2-(all-trans-polyprenyl)phenol 6-hydroxylase (prephenate) UbiV: VAB027_3195.
Step 5: 2-Polyprenyl-6-hydroxyphenol <=> 2-Polyprenyl-6-methoxyphenol. Reaction R08769 (ubiG), as in step 5 of module M00117.
Step 6: 2-Polyprenyl-6-methoxyphenol <=> 2-Methoxy-6-all-trans-polyprenyl-1,4-benzoquinol. 2-Polyprenyl-6-methoxyphenol + Prephenate + Acceptor <=> 2-Methoxy-6-all-trans-polyprenyl-1,4-benzoquinol + Phenylpyruvate + CO2 + Reduced acceptor (R13440, EC 1.97.1.15). Catalysed by 2-(all-trans-polyprenyl)phenol 6-hydroxylase (prephenate) UbiU: VAB027_3194; 2-(all-trans-polyprenyl)phenol 6-hydroxylase (prephenate) UbiV: VAB027_3195.
Step 7: 2-Methoxy-6-all-trans-polyprenyl-1,4-benzoquinol <=> 5-Methoxy-2-methyl-3-(all-trans-polyprenyl)benzene-1,4-diol. Reaction R09737 (VAB027_74), as in step 7 of module M00117.
Step 8: 5-Methoxy-2-methyl-3-(all-trans-polyprenyl)benzene-1,4-diol <=> 3-Demethylubiquinol. 5-Methoxy-2-methyl-3-(all-trans-polyprenyl)benzene-1,4-diol + Prephenate + Acceptor <=> 3-Demethylubiquinol + Phenylpyruvate + CO2 + Reduced acceptor (R13441, EC 1.97.1.15). Catalysed by 2-(all-trans-polyprenyl)phenol 6-hydroxylase (prephenate) UbiU: VAB027_3194; 2-(all-trans-polyprenyl)phenol 6-hydroxylase (prephenate) UbiV: VAB027_3195.
Step 9: 3-Demethylubiquinol <=> Ubiquinol. Reaction R12657 (ubiG), as in step 9 of module M00117.

## Shikimate pathway, phosphoenolpyruvate + erythrose-4P => chorismate (module M00022, complete in this genome)
Step 1: Phosphoenolpyruvate + D-Erythrose 4-phosphate <=> 2-Dehydro-3-deoxy-D-arabino-heptonate 7-phosphate. Phosphoenolpyruvate + D-Erythrose 4-phosphate + H2O <=> 2-Dehydro-3-deoxy-D-arabino-heptonate 7-phosphate + Orthophosphate (R01826, EC 2.5.1.54). Catalysed by 3-deoxy-7-phosphoheptulonate synthase: VAB027_1095, VAB027_2153, VAB027_3153.
Step 2: 2-Dehydro-3-deoxy-D-arabino-heptonate 7-phosphate <=> 3-Dehydroquinate. 2-Dehydro-3-deoxy-D-arabino-heptonate 7-phosphate <=> 3-Dehydroquinate + Orthophosphate (R03083, EC 4.2.3.4). Catalysed by 3-dehydroquinate synthase: aroB (VAB027_262).
Step 3: 3-Dehydroquinate <=> 3-Dehydroshikimate. 3-Dehydroquinate <=> 3-Dehydroshikimate + H2O (R03084, EC 4.2.1.10). Catalysed by 3-dehydroquinate dehydratase II: aroQ (VAB027_3549).
Step 4: 3-Dehydroshikimate <=> Shikimate. Shikimate + NADP+ <=> 3-Dehydroshikimate + NADPH + H+ (R02413, EC 1.1.1.25). Catalysed by shikimate dehydrogenase: aroE (VAB027_43).
Step 5: Shikimate <=> Shikimate 3-phosphate. ATP + Shikimate <=> ADP + Shikimate 3-phosphate (R02412, EC 2.7.1.71). Catalysed by shikimate kinase: VAB027_261.
Step 6: Shikimate 3-phosphate <=> 5-O-(1-Carboxyvinyl)-3-phosphoshikimate. Phosphoenolpyruvate + Shikimate 3-phosphate <=> Orthophosphate + 5-O-(1-Carboxyvinyl)-3-phosphoshikimate (R03460, EC 2.5.1.19). Catalysed by 3-phosphoshikimate 1-carboxyvinyltransferase: aroA (VAB027_2375).
Step 7: 5-O-(1-Carboxyvinyl)-3-phosphoshikimate <=> Chorismate. 5-O-(1-Carboxyvinyl)-3-phosphoshikimate <=> Chorismate + Orthophosphate (R01714, EC 4.2.3.5). Catalysed by chorismate synthase: aroC (VAB027_2749).

## Glyoxylate cycle (module M00012, complete in this genome)
Step 1: Acetyl-CoA + Oxaloacetate <=> Citrate. Citrate + CoA <=> Acetyl-CoA + H2O + Oxaloacetate (R00351, EC 2.3.3.1, 2.3.3.5). Catalysed by citrate synthase: gltA (VAB027_2728); 2-methylcitrate synthase: VAB027_2015.
Step 2: Citrate <=> cis-Aconitate. Citrate <=> cis-Aconitate + H2O (R01325, EC 4.2.1.3). Catalysed by aconitate hydratase 2 / 2-methylisocitrate dehydratase: acnB (VAB027_3244).
Step 3: cis-Aconitate <=> Isocitrate. Isocitrate <=> cis-Aconitate + H2O (R01900, EC 4.2.1.3). Catalysed by aconitate hydratase 2 / 2-methylisocitrate dehydratase: acnB.
Step 4: Isocitrate <=> Glyoxylate. Isocitrate <=> Succinate + Glyoxylate (R00479, EC 4.1.3.1). Catalysed by isocitrate/methylisocitrate lyase: aceA (VAB027_1394).
Step 5: Acetyl-CoA + Glyoxylate <=> (S)-Malate. (S)-Malate + CoA <=> Acetyl-CoA + H2O + Glyoxylate (R00472, EC 2.3.3.9). Catalysed by malate synthase: aceB (VAB027_1393).
Step 6: (S)-Malate <=> Oxaloacetate. (S)-Malate + NAD+ <=> Oxaloacetate + NADH + H+ (R00342, EC 1.1.1.37). Catalysed by malate dehydrogenase: mdh (VAB027_3399).

## Threonine biosynthesis, aspartate => homoserine => threonine (module M00018, complete in this genome)
Step 1: L-Aspartate <=> 4-Phospho-L-aspartate. ATP + L-Aspartate <=> ADP + 4-Phospho-L-aspartate (R00480, EC 2.7.2.4). Catalysed by aspartate kinase: VAB027_3303, VAB027_3440, VAB027_363; bifunctional aspartokinase / homoserine dehydrogenase 1: VAB027_2994; bifunctional aspartokinase / homoserine dehydrogenase 2: VAB027_212.
Step 2: 4-Phospho-L-aspartate <=> L-Aspartate 4-semialdehyde. L-Aspartate 4-semialdehyde + Orthophosphate + NADP+ <=> 4-Phospho-L-aspartate + NADPH + H+ (R02291, EC 1.2.1.11). Catalysed by aspartate-semialdehyde dehydrogenase: asd (VAB027_2672), asd (VAB027_2741).
Step 3: L-Aspartate 4-semialdehyde <=> L-Homoserine. L-Homoserine + NAD+ <=> L-Aspartate 4-semialdehyde + NADH + H+ (R01773, EC 1.1.1.3). Catalysed by bifunctional aspartokinase / homoserine dehydrogenase 1: VAB027_2994; bifunctional aspartokinase / homoserine dehydrogenase 2: VAB027_212. Alternatively: L-Homoserine + NADP+ <=> L-Aspartate 4-semialdehyde + NADPH + H+ (R01775, EC 1.1.1.3). Catalysed by bifunctional aspartokinase / homoserine dehydrogenase 1: VAB027_2994; bifunctional aspartokinase / homoserine dehydrogenase 2: VAB027_212.
Step 4: L-Homoserine <=> O-Phospho-L-homoserine. ATP + L-Homoserine <=> ADP + O-Phospho-L-homoserine (R01771, EC 2.7.1.39). Catalysed by homoserine kinase: thrB (VAB027_2993).
Step 5: O-Phospho-L-homoserine <=> L-Threonine. O-Phospho-L-homoserine + H2O <=> L-Threonine + Orthophosphate (R01466, EC 4.2.3.1). Catalysed by threonine synthase: thrC (VAB027_2992).

## Leucine biosynthesis, 2-oxoisovalerate => 2-oxoisocaproate (module M00432, complete in this genome)
Step 1: 3-Methyl-2-oxobutanoic acid + Acetyl-CoA <=> alpha-Isopropylmalate. alpha-Isopropylmalate + CoA <=> Acetyl-CoA + 3-Methyl-2-oxobutanoic acid + H2O (R01213, EC 2.3.3.13). Catalysed by 2-isopropylmalate synthase: leuA (VAB027_3112).
Step 2: alpha-Isopropylmalate <=> (2R,3S)-3-Isopropylmalate. alpha-Isopropylmalate <=> 2-Isopropylmaleate + H2O (R03968, EC 4.2.1.33). Catalysed by 3-isopropylmalate/(R)-2-methylmalate dehydratase large subunit: leuC (VAB027_3114); 3-isopropylmalate/(R)-2-methylmalate dehydratase small subunit: leuD (VAB027_3115). Then: (2R,3S)-3-Isopropylmalate <=> 2-Isopropylmaleate + H2O (R04001, EC 4.2.1.33). Catalysed by 3-isopropylmalate/(R)-2-methylmalate dehydratase large subunit: leuC; 3-isopropylmalate/(R)-2-methylmalate dehydratase small subunit: leuD.
Step 3: (2R,3S)-3-Isopropylmalate => 4-Methyl-2-oxopentanoate. (2R,3S)-3-Isopropylmalate + NAD+ <=> (2S)-2-Isopropyl-3-oxosuccinate + NADH + H+ (R04426, EC 1.1.1.85). Catalysed by 3-isopropylmalate dehydrogenase: leuB (VAB027_3113). Then: 4-Methyl-2-oxopentanoate + CO2 <=> (2S)-2-Isopropyl-3-oxosuccinate (R01652). Non-enzymatic.

## Phenylalanine biosynthesis, chorismate => phenylpyruvate => phenylalanine (module M00024, complete in this genome)
Step 1: Chorismate <=> Prephenate (R01715, EC 5.4.99.5). Catalysed by chorismate mutase / prephenate dehydratase: VAB027_3129; chorismate mutase / prephenate dehydrogenase: tyrA (VAB027_3152).
Step 2: Prephenate <=> Phenylpyruvate. Prephenate <=> Phenylpyruvate + H2O + CO2 (R01373, EC 4.2.1.51). Catalysed by chorismate mutase / prephenate dehydratase: VAB027_3129.
Step 3: Phenylpyruvate <=> L-Phenylalanine. L-Phenylalanine + 2-Oxoglutarate <=> Phenylpyruvate + L-Glutamate (R00694, EC 2.6.1.1, 2.6.1.57, 2.6.1.9). Catalysed by aspartate aminotransferase: VAB027_645; histidinol-phosphate aminotransferase: hisC; aromatic-amino-acid transaminase: VAB027_1970.

## Cysteine biosynthesis, serine => cysteine (module M00021, complete in this genome)
Step 1: L-Serine <=> O-Acetyl-L-serine. L-Serine + Acetyl-CoA <=> O-Acetyl-L-serine + CoA (R00586, EC 2.3.1.30). Catalysed by serine O-acetyltransferase: VAB027_1610, VAB027_1615, cysE (VAB027_243).
Step 2: O-Acetyl-L-serine + Hydrogen sulfide <=> L-Cysteine. O-Acetyl-L-serine + Hydrogen sulfide <=> L-Cysteine + Acetate (R00897, EC 2.5.1.47). Catalysed by cysteine synthase: cysK (VAB027_1656), VAB027_1745.

## C5 isoprenoid biosynthesis, non-mevalonate pathway (module M00096, partly present)
Step 1: D-Glyceraldehyde 3-phosphate + Pyruvate <=> 1-Deoxy-D-xylulose 5-phosphate. Pyruvate + D-Glyceraldehyde 3-phosphate <=> 1-Deoxy-D-xylulose 5-phosphate + CO2 (R05636, EC 2.2.1.7). Catalysed by 1-deoxy-D-xylulose-5-phosphate synthase: dxs (VAB027_1526).
Step 2: 1-Deoxy-D-xylulose 5-phosphate <=> 2-C-Methyl-D-erythritol 4-phosphate. 2-C-Methyl-D-erythritol 4-phosphate + NADP+ <=> 1-Deoxy-D-xylulose 5-phosphate + NADPH + H+ (R05688, EC 1.1.1.267). Catalysed by 1-deoxy-D-xylulose-5-phosphate reductoisomerase: dxr (VAB027_2895).
Step 3: 2-C-Methyl-D-erythritol 4-phosphate <=> 4-(Cytidine 5'-diphospho)-2-C-methyl-D-erythritol. 2-C-Methyl-D-erythritol 4-phosphate + CTP <=> 4-(Cytidine 5'-diphospho)-2-C-methyl-D-erythritol + Diphosphate (R05633, EC 2.7.7.60). Catalysed by 2-C-methyl-D-erythritol 4-phosphate cytidylyltransferase: ispD (VAB027_3321).
Step 4: 4-(Cytidine 5'-diphospho)-2-C-methyl-D-erythritol <=> 2-Phospho-4-(cytidine 5'-diphospho)-2-C-methyl-D-erythritol. 4-(Cytidine 5'-diphospho)-2-C-methyl-D-erythritol + ATP <=> 2-Phospho-4-(cytidine 5'-diphospho)-2-C-methyl-D-erythritol + ADP (R05634, EC 2.7.1.148). Catalysed by 4-diphosphocytidyl-2-C-methyl-D-erythritol kinase: ispE (VAB027_2808).
Step 5: 2-Phospho-4-(cytidine 5'-diphospho)-2-C-methyl-D-erythritol <=> 2-C-Methyl-D-erythritol 2,4-cyclodiphosphate. 2-Phospho-4-(cytidine 5'-diphospho)-2-C-methyl-D-erythritol <=> 2-C-Methyl-D-erythritol 2,4-cyclodiphosphate + CMP (R05637, EC 4.6.1.12). Catalysed by 2-C-methyl-D-erythritol 2,4-cyclodiphosphate synthase: ispF (VAB027_3320).
